Nicotinate and nicotinamide metabolism in Actinomyces sp. oral taxon 448
Subsystem of 712124.0 (lanl/friendlyNets), a genome-scale metabolic model of Actinomyces sp. oral taxon 448. It holds 16 reactions and 10 genes.
The model file names no subsystems; reactions are grouped by the subsystem or pathway that their identifiers have in BiGG, VMH, KEGG or MetaCyc, so a group may be only a fragment of its pathway.

1. NAD+ phosphohydrolase, EC 3.6.1.22, 3.6.1.9
   H2O + NAD → AMP + 2 H+ + Nicotinamide ribonucleotide  (cytosol)
   Genes: EGQ73186.1

2. Nicotinamide ribonucleotide phosphohydrolase, EC 3.1.3.5
   Nicotinamide ribonucleotide + H2O → N-Ribosylnicotinamide + Phosphate  (cytosol)
   Genes: EGQ74889.1

3. N-Ribosylnicotinamide:orthophosphate ribosyltransferase, EC 2.4.2.1
   Phosphate + N-Ribosylnicotinamide ⇌ H+ + Nicotinamide + Ribose 1-phosphate  (cytosol)
   Genes: EGQ73359.1

4. Nicotinamide amidohydrolase, EC 3.5.1.19, 3.5.1.4
   Nicotinamide + H2O → Niacin + NH3  (cytosol)
   Genes: EGQ72756.1

5. nicotinic acid mononucleotide pyrophosphorylase, EC 2.4.2.11, 6.3.4.21
   H2O + ATP + PRPP + Niacin → ADP + Phosphate + PPi + H+ + Nicotinate ribonucleotide  (cytosol)
   Genes: EGQ73473.1

6. Nicotinate D-ribonucleotide phosphohydrolase, EC 3.1.3.5
   Nicotinate ribonucleotide + H2O → Nicotinate D-ribonucleoside + Phosphate  (cytosol)
   Genes: EGQ74889.1 or EGQ72732.1

7. Nicotinate D-ribonucleoside:orthophosphate ribosyltransferase, EC 2.4.2.1
   Phosphate + Nicotinate D-ribonucleoside ⇌ H+ + Niacin + Ribose 1-phosphate  (cytosol)
   Genes: EGQ73359.1

8. Nicotinate D-ribonucleotide:diphosphate phosphoribosyltransferase, EC 2.4.2.11
   PPi + Nicotinate ribonucleotide ⇌ PRPP + Niacin  (cytosol)
   Genes: EGQ73473.1

9. Nicotinate-nucleotide:pyrophosphate phosphoribosyltransferase (carboxylating), EC 2.4.2.19
   H+ + PRPP + Quinolinate → CO2 + PPi + Nicotinate ribonucleotide  (cytosol)

10. Nicotinamide-D-ribonucleotide amidohydrolase, EC 3.5.1.42
   H2O + Nicotinamide ribonucleotide ⇌ NH3 + Nicotinate ribonucleotide  (cytosol)
   Genes: EGQ73441.1

11. ATP:nicotinamide-nucleotide adenylyltransferase, EC 2.7.7.1, 2.7.7.18
   ATP + Nicotinate ribonucleotide ⇌ Deamido-NAD + PPi  (cytosol)
   Genes: EGQ73368.1

12. deamido-NAD+:ammonia ligase (AMP-forming), EC 6.3.1.5, 6.3.5.1
   ATP + NH3 + Deamido-NAD → NAD + PPi + AMP + 2 H+  (cytosol)
   Genes: EGQ75203.1

13. ATP:nicotinamide-nucleotide adenylyltransferase, EC 2.7.7.1, 2.7.7.18
   ATP + Nicotinamide ribonucleotide → NAD + PPi  (cytosol)
   Genes: EGQ73368.1

14. ATP:NAD+ 2'-phosphotransferase, EC 2.7.1.23
   ATP + NAD → NADP + ADP + H+  (cytosol)
   Genes: EGQ73771.1

15. L-aspartate:NAD+ oxidoreductase (deaminating), EC 1.4.1.21
   NAD + L-Aspartate → NADH + 2 H+ + Iminoaspartate  (cytosol)

16. glycerone phosphate:iminosuccinate alkyltransferase (cyclizing), EC 2.5.1.72
   Iminoaspartate + Glycerone-phosphate → 2 H2O + Phosphate + Quinolinate  (cytosol)